One subsystem of R_gnavus (DriesClose/Validation-PaRMMoSaHN), a genome-scale metabolic model of an organism or community that the file does not name: 29 reactions and 5 genes.

1. Ethanol:NADP+ oxidoreductase, EC 1.1.1.2
   NADP + Ethanol ⇌ H+ + NADPH + Acetaldehyde  (cytosol)
   Genes: BPNJPA_10250

2. Glycerol:NAD+ oxidoreductase, EC 1.1.1.1
   NAD + Glycerol ⇌ H+ + NADH + D-Glyceraldehyde  (cytosol)
   Genes: BPNJPA_00280 or BPNJPA_00800 or BPNJPA_09320 or BPNJPA_12300

3. Glycerol:NADP+ oxidoreductase, EC 1.1.1.21, 1.1.1.139
   NADP + Glycerol ⇌ H+ + NADPH + D-Glyceraldehyde  (cytosol)
   Genes: BPNJPA_00280 or BPNJPA_09320 or BPNJPA_10250 or BPNJPA_12300

4. Xylitol:NADP+ oxidoreductase, EC 1.1.1.21, 1.1.1.139
   NADP + Xylitol ⇌ H+ + NADPH + Xylose  (cytosol)
   Genes: BPNJPA_00280 or BPNJPA_09320 or BPNJPA_12300

5. L-Arabitol:NAD+ 1-oxidoreductase, EC 1.1.1.21, 1.1.1.139
   NAD + L-Lyxitol ⇌ H+ + NADH + L-Arabinose  (cytosol)
   Genes: BPNJPA_00280 or BPNJPA_09320 or BPNJPA_12300

6. L-Arabitol:NADP+ 1-oxidoreductase, EC 1.1.1.21, 1.1.1.139
   NADP + L-Lyxitol ⇌ H+ + NADPH + L-Arabinose  (cytosol)
   Genes: BPNJPA_00280 or BPNJPA_09320 or BPNJPA_12300

7. D-Glucitol:NADP+ 1-oxidoreductase, EC 1.1.1.21, 1.1.1.139
   NADP + Sorbitol ⇌ H+ + D-Glucose + NADPH  (cytosol)
   Genes: BPNJPA_00280 or BPNJPA_09320 or BPNJPA_12300

8. Propane-1,2-diol:NAD+ 1-oxidoreductase, EC 1.1.1.21, 1.1.1.139
   NADP + 1,2-Propanediol ⇌ H+ + NADPH + Lactaldehyde  (cytosol)
   Genes: BPNJPA_00280 or BPNJPA_09320 or BPNJPA_12300

9. Lactaldehyde:NAD+ 1-oxidoreductase, EC 1.1.1.21, 1.1.1.139
   NAD + Lactaldehyde ⇌ H+ + NADH + 2-Oxopropanal  (cytosol)
   Genes: BPNJPA_00280 or BPNJPA_09320 or BPNJPA_12300

10. (R)-Lactaldehyde:NAD+ oxidoreductase, EC 1.1.1.21, 1.1.1.139
   NAD + D-Lactaldehyde ⇌ H+ + NADH + 2-Oxopropanal  (cytosol)
   Genes: BPNJPA_00280 or BPNJPA_09320 or BPNJPA_12300

11. Lactaldehyde:NAD+ 1-oxidoreductase, EC 1.1.1.21, 1.1.1.139
   NAD + L-Lactaldehyde ⇌ H+ + NADH + 2-Oxopropanal  (cytosol)
   Genes: BPNJPA_00280 or BPNJPA_09320 or BPNJPA_12300

12. indole-3-ethanol:NADP+ oxidoreductase, EC 1.1.1.2
   NADP + Tryptophol ⇌ H+ + NADPH + Indoleacetaldehyde  (cytosol)
   Genes: BPNJPA_10250

13. 6-Hydroxyhexanoate:NADP+ oxidoreductase, EC 1.1.1.2
   NADP + 6-Hydroxyhexanoate ⇌ H+ + NADPH + 6-Oxohexanoate  (cytosol)
   Genes: BPNJPA_10250

14. Alditol:NAD+ 1-oxidoreductase, EC 1.1.1.21, 1.1.1.139
   NAD + Alditol ⇌ H+ + NADH + Aldose  (cytosol)
   Genes: BPNJPA_00280 or BPNJPA_09320 or BPNJPA_12300

15. Alditol:NADP+ 1-oxidoreductase, EC 1.1.1.21, 1.1.1.139
   NADP + Alditol ⇌ H+ + NADPH + Aldose  (cytosol)
   Genes: BPNJPA_00280 or BPNJPA_09320 or BPNJPA_12300

16. galactitol:NAD+ 1-oxidoreductase, EC 1.1.1.21, 1.1.1.139
   H+ + NADH + Galactose ⇌ NAD + Dulcose  (cytosol)
   Genes: BPNJPA_00280 or BPNJPA_09320 or BPNJPA_12300

17. galactitol:NADP+ 1-oxidoreductase, EC 1.1.1.21, 1.1.1.139
   H+ + NADPH + Galactose ⇌ NADP + Dulcose  (cytosol)
   Genes: BPNJPA_00280 or BPNJPA_09320 or BPNJPA_12300

18. galactitol:NAD+ 1-oxidoreductase, EC 1.1.1.21, 1.1.1.139
   H+ + NADH + beta D-Galactose ⇌ NAD + Dulcose  (cytosol)
   Genes: BPNJPA_00280 or BPNJPA_09320 or BPNJPA_12300

19. galactitol:NAD+ 1-oxidoreductase, EC 1.1.1.21, 1.1.1.139
   H+ + NADH + alpha-D-Galactose ⇌ NAD + Dulcose  (cytosol)
   Genes: BPNJPA_00280 or BPNJPA_09320 or BPNJPA_12300

20. galactitol:NADP+ 1-oxidoreductase, EC 1.1.1.21, 1.1.1.139
   H+ + NADPH + beta D-Galactose ⇌ NADP + Dulcose  (cytosol)
   Genes: BPNJPA_00280 or BPNJPA_09320 or BPNJPA_12300

21. galactitol:NADP+ 1-oxidoreductase, EC 1.1.1.21, 1.1.1.139
   H+ + NADPH + alpha-D-Galactose ⇌ NADP + Dulcose  (cytosol)
   Genes: BPNJPA_00280 or BPNJPA_09320 or BPNJPA_12300

22. xylitol:NADP+ oxidoreductase, EC 1.1.1.21, 1.1.1.139
   NADP + Xylitol ⇌ H+ + NADPH + alpha-D-Xylose  (cytosol)
   Genes: BPNJPA_00280 or BPNJPA_09320 or BPNJPA_12300

23. xylitol:NADP+ oxidoreductase, EC 1.1.1.21, 1.1.1.139
   NADP + Xylitol ⇌ H+ + NADPH + beta-D-Xylose  (cytosol)
   Genes: BPNJPA_00280 or BPNJPA_09320 or BPNJPA_12300

24. L-Arabitol:NAD+ 1-oxidoreductase, EC 1.1.1.21, 1.1.1.139
   NAD + L-Lyxitol ⇌ H+ + NADH + beta-L-Arabinose  (cytosol)
   Genes: BPNJPA_00280 or BPNJPA_09320 or BPNJPA_12300

25. L-Arabitol:NADP+ 1-oxidoreductase, EC 1.1.1.21, 1.1.1.139
   NADP + L-Lyxitol ⇌ H+ + NADPH + beta-L-Arabinose  (cytosol)
   Genes: BPNJPA_00280 or BPNJPA_09320 or BPNJPA_12300

26. L-Arabitol:NAD+ 1-oxidoreductase, EC 1.1.1.21, 1.1.1.139
   NAD + L-Lyxitol ⇌ H+ + NADH + alpha-L-Arabinose  (cytosol)
   Genes: BPNJPA_00280 or BPNJPA_09320 or BPNJPA_12300

27. L-Arabitol:NADP+ 1-oxidoreductase, EC 1.1.1.21, 1.1.1.139
   NADP + L-Lyxitol ⇌ H+ + NADPH + alpha-L-Arabinose  (cytosol)
   Genes: BPNJPA_00280 or BPNJPA_09320 or BPNJPA_12300

28. Propane-1,2-diol:NAD+ 1-oxidoreductase, EC 1.1.1.21, 1.1.1.139
   NADP + (2S)-propane-1,2-diol ⇌ H+ + NADPH + L-Lactaldehyde  (cytosol)
   Genes: BPNJPA_00280 or BPNJPA_09320 or BPNJPA_12300

29. Propane-1,2-diol:NAD+ 1-oxidoreductase, EC 1.1.1.21, 1.1.1.139
   NADP + (R)-1,2-Propanediol ⇌ H+ + NADPH + D-Lactaldehyde  (cytosol)
   Genes: BPNJPA_00280 or BPNJPA_09320 or BPNJPA_12300

Subsystem: detoxification of reactive carbonyls in chloroplasts